GCF_019125695.1 (pascalaldo/bigg_models_data): Central Metabolism
Organism: an organism or community that the file does not name
4 reactions and 4 genes.
The model file names no subsystems; reactions are grouped by the subsystem or pathway that their identifiers have in BiGG, VMH, KEGG or MetaCyc, so a group may be only a fragment of its pathway.

1. 1,3-propanediol dehydrogenase (13PPDH), EC 1.1.1.202
   3-Hydroxypropanal + H+ + NADH <=> 1,3-Propanediol + NAD+  (cytosol)
   Genes: CLOINNGCF_019125695_03535

2. Fumarate reductase / succinate dehydrogenase (irreversible) (periplasmic, membrane potential dissipating) (FRD2rpp)
   2 H+ [periplasm] + Menaquinone 8 [cytosol] + Succinate [cytosol] => Fumarate [cytosol] + 2 H+ [cytosol] + Menaquinol 8 [cytosol]
   Genes: CLOINNGCF_019125695_12680

3. Inositol 2-dehydrogenase (INS2D), EC 1.1.1.18
   Myo-Inositol + NAD+ => 2-Inosose + H+ + NADH  (cytosol)
   Genes: CLOINNGCF_019125695_19790

4. Pyruvate,phosphate dikinase. (PPDK), EC 2.7.9.1
   ATP + Phosphate + Pyruvate => AMP + H+ + Phosphoenolpyruvate + Diphosphate  (cytosol)
   Genes: CLOINNGCF_019125695_10495